One subsystem of B_producta (DriesClose/Validation-PaRMMoSaHN), a genome-scale metabolic model of an organism or community that the file does not name: 11 reactions and 6 genes.

- 2 S-Adenosyl-L-methionine + UroporphyrinogenIII <=> H+ + 2 S-Adenosyl-homocysteine + Precorrin 2 in the cytosol. S-Adenosyl-L-methionine:uroporphyrin-III C-methyltransferase (EC 2.1.1.107), encoded by OCPOBL_05740. KEGG R03194; MetaNetX MNXR105137.
- S-Adenosyl-L-methionine + UroporphyrinogenIII <=> H+ + S-Adenosyl-homocysteine + Precorrin 1 in the cytosol. S-adenosyl-L-methionine:uroporphyrinogen-III C-methyltransferase (EC 2.1.1.107), encoded by OCPOBL_05740. KEGG R07237; MetaNetX MNXR110922.
- S-Adenosyl-L-methionine + Precorrin 1 <=> S-Adenosyl-homocysteine + Precorrin 2 in the cytosol. S-adenosyl-L-methionine:precorrin-1 C-methyltransferase (EC 2.1.1.107), encoded by OCPOBL_05740. KEGG R07238; MetaNetX MNXR110923.
- S-Adenosyl-L-methionine + Cobalt-precorrin 5B <=> S-Adenosyl-homocysteine + Cobalt-precorrin 6 in the cytosol. S-adenosyl-L-methionine:cobalt-precorrin-5B (C1)-methyltransferase (EC 2.1.1.195), encoded by OCPOBL_05625. KEGG R07773; MetaNetX MNXR96835.
- S-Adenosyl-L-methionine + Cobalt-precorrin 2 <=> S-Adenosyl-homocysteine + Cobalt-factor III in the cytosol. S-adenosyl-L-methionine:cobalt-factor-II C20-methyltransferase (EC 2.1.1.151), no gene assigned.
- NAD + Precorrin 2 => 2 H+ + NADH + Sirohydrochlorin in the cytosol. S-Adenosyl-L-methionine:uroporphyrin-III C-methyltransferase (EC 1.3.1.76), encoded by OCPOBL_05740. KEGG R03947; MetaNetX MNXR104373.
- Precorrin 2 + Co2+ => 3 H+ + Cobalt-precorrin 2 in the cytosol. Cobaltochelatase (EC 4.99.1.3), encoded by OCPOBL_05710.
- S-Adenosyl-L-methionine + Cobalt-precorrin 2 => H+ + S-Adenosyl-homocysteine + Cobalt-precorrin 3 in the cytosol. Cobalt-precorrin-2 C(20)-methyltransferase (EC 2.1.1.151), no gene assigned. MetaNetX MNXR96832.
- 2 H2O + 2 ATP + 2 L-Glutamine + Cobyrinate => 2 Phosphate + 2 H+ + 2 ADP + 2 L-Glutamate + Cob(II)yrinate diamide in the cytosol. cobyrinate:L-glutamine amido-ligase (ADP-forming) (EC 6.3.5.11), encoded by OCPOBL_05655.
- H2O + Cobalt-precorrin 5 <=> H+ + Acetaldehyde + Cobalt-precorrin 5B in the cytosol. cobalt-precorrin 5A acylhydrolase (EC 3.7.1.12), encoded by OCPOBL_05640.
- S-Adenosyl-L-methionine + Cobalt-precorrin 7 => H+ + S-Adenosyl-homocysteine + Cobalt-precorrin 8 in the cytosol. S-adenosyl-L-methionine:precorrin-7 C15-methyltransferase (C-12-decarboxylating) (EC 2.1.1.196), encoded by OCPOBL_05650.

Genes: OCPOBL_05740, OCPOBL_05710, OCPOBL_05655, OCPOBL_05640, OCPOBL_05625, OCPOBL_05650

Subsystem: cob(II)yrinate a,c-diamide biosynthesis I (early cobalt insertion)